lane122s000524_shovill (franciscozorrilla/soil_auxo): Arginine and proline metabolism
Organism: an organism or community that the file does not name
30 reactions and 36 genes.
The model file names no subsystems; reactions are grouped by the subsystem or pathway that their identifiers have in BiGG, VMH, KEGG or MetaCyc, so a group may be only a fragment of its pathway.

1. Aminobutyraldehyde dehydrogenase, EC 1.2.1.-, 1.2.1.19, 1.2.1.3
   4-Aminobutanal + H2O + Nicotinamide adenine dinucleotide => 4-Aminobutanoate + 2 H+ + Nicotinamide adenine dinucleotide - reduced  (cytosol)
   Genes: contig00003_164
   Rhea 19105, 19106; KEGG R02549; MetaNetX MNXR95191

2. 4-aminobutyrate transaminase, EC 2.6.1.19
   4-Aminobutanoate + 2-Oxoglutarate => L-Glutamate + Succinic semialdehyde  (cytosol)
   Genes: contig00001_824 or contig00010_37
   Rhea 23352, 23353; KEGG R01648; MetaNetX MNXR95186

3. N-acetylglutamate synthase, EC 2.3.1.1
   Acetyl-CoA + L-Glutamate => N-Acetyl-L-glutamate + Coenzyme A + H+  (cytosol)
   Genes: contig00002_380 or contig00005_101
   Rhea 24292, 24293; KEGG R00259; MetaNetX MNXR95259

4. Acetylglutamate kinase, EC 2.7.2.8
   N-Acetyl-L-glutamate + ATP => N-Acetyl-L-glutamyl 5-phosphate + ADP  (cytosol)
   Genes: contig00002_379
   Rhea 14629, 14630; KEGG R02649; MetaNetX MNXR95256

5. N-acetyl-g-glutamyl-phosphate reductase, EC 1.2.1.38
   N-Acetyl-L-glutamate 5-semialdehyde + Nicotinamide adenine dinucleotide phosphate + Phosphate <=> N-Acetyl-L-glutamyl 5-phosphate + H+ + Nicotinamide adenine dinucleotide phosphate - reduced  (cytosol)
   Genes: contig00002_381
   Rhea 21588, 21589; KEGG R03443; MetaNetX MNXR95530

6. Acetylornithine transaminase, EC 2.6.1.11
   N2-Acetyl-L-ornithine + 2-Oxoglutarate <=> N-Acetyl-L-glutamate 5-semialdehyde + L-Glutamate  (cytosol)
   Genes: contig00002_378 or contig00004_412
   Rhea 18049, 18050; KEGG R02283; MetaNetX MNXR95388

7. N-acetylornithine deacetylase
   N-Acetyl-L-glutamate 5-semialdehyde + H2O => Acetate + L-Glutamate 5-semialdehyde  (cytosol)
   Rhea 30503, 30504; MetaNetX MNXR101860

8. L-glutamate 5-semialdehyde dehydratase (spontaneous)
   L-Glutamate 5-semialdehyde => 1-Pyrroline-5-carboxylate + H2O + H+  (cytosol)
   Genes: none (spontaneous)
   Rhea 28234, 28235; KEGG R03314; MetaNetX MNXR99897

9. 1-pyrroline-5-carboxylate dehydrogenase, EC 1.2.1.88, 1.5.1.12
   1-Pyrroline-5-carboxylate + 2 H2O + Nicotinamide adenine dinucleotide => L-Glutamate + H+ + Nicotinamide adenine dinucleotide - reduced  (cytosol)
   Genes: contig00010_21
   Rhea 16417, 16418; KEGG R00707; MetaNetX MNXR102301

10. Glutamate 5-kinase, EC 2.7.2.11
   ATP + L-Glutamate => ADP + L-Glutamate 5-phosphate  (cytosol)
   Genes: contig00004_387
   Rhea 14877, 14878; KEGG R00239; MetaNetX MNXR100277

11. Glutamate-5-semialdehyde dehydrogenase, EC 1.2.1.41
   L-Glutamate 5-phosphate + H+ + Nicotinamide adenine dinucleotide phosphate - reduced => L-Glutamate 5-semialdehyde + Nicotinamide adenine dinucleotide phosphate + Phosphate  (cytosol)
   Genes: contig00004_386
   Rhea 19541, 19542; KEGG R03313; MetaNetX MNXR99896

12. Ornithine transaminase, EC 2.6.1.13
   2-Oxoglutarate + Ornithine <=> L-Glutamate 5-semialdehyde + L-Glutamate  (cytosol)
   Genes: contig00004_412
   Rhea 25160, 25161; KEGG R00667; MetaNetX MNXR102220

13. Pyrroline-5-carboxylate reductase, EC 1.5.1.2
   1-Pyrroline-5-carboxylate + 2 H+ + Nicotinamide adenine dinucleotide phosphate - reduced => Nicotinamide adenine dinucleotide phosphate + L-Proline  (cytosol)
   Genes: contig00002_385 or contig00002_578 or contig00004_388 or contig00016_35
   Rhea 14109, 14110; KEGG R01251; MetaNetX MNXR102302

14. Ornithine cyclodeaminase, EC 4.3.1.12
   Ornithine <=> Ammonium + L-Proline  (cytosol)
   Genes: contig00005_159
   Rhea 24368, 24369; KEGG R00671; MetaNetX MNXR102218

15. Proline oxidase  L proline  NAD, EC 1.5.1.2, 1.5.99.8
   Nicotinamide adenine dinucleotide + L-Proline => 1-Pyrroline-5-carboxylate + 2 H+ + Nicotinamide adenine dinucleotide - reduced  (cytosol)
   Genes: contig00008_142
   Rhea 14105, 14106; KEGG R01248; MetaNetX MNXR102303

16. Pyrroline-5-carboxylate reductase(nadh), EC 1.5.1.2, 1.5.99.8
   1-Pyrroline-5-carboxylate + 2 H+ + Nicotinamide adenine dinucleotide - reduced => Nicotinamide adenine dinucleotide + L-Proline  (cytosol)
   Genes: contig00004_388
   Rhea 14105, 14106; KEGG R01248; MetaNetX MNXR102303

17. Succinate-semialdehyde dehydrogenase (NAD), EC 1.2.1.16, 1.2.1.24
   H2O + Nicotinamide adenine dinucleotide + Succinic semialdehyde => 2 H+ + Nicotinamide adenine dinucleotide - reduced + Succinate  (cytosol)
   Genes: contig00010_39
   Rhea 13217, 13218; KEGG R00713; MetaNetX MNXR104540

18. Succinate-semialdehyde dehydrogenase (NADP), EC 1.2.1.16, 1.2.1.79
   H2O + Nicotinamide adenine dinucleotide phosphate + Succinic semialdehyde => 2 H+ + Nicotinamide adenine dinucleotide phosphate - reduced + Succinate  (cytosol)
   Genes: contig00010_39
   Rhea 13213, 13214; KEGG R00714; MetaNetX MNXR104541

19. Adenosylmethionine decarboxylase, EC 4.1.1.50
   S-Adenosyl-L-methionine + H+ => S-Adenosylmethioninamine + CO2  (cytosol)
   Genes: contig00002_817
   Rhea 15981, 15982; KEGG R00178; MetaNetX MNXR95455

20. Spermidine synthase, EC 2.5.1.16
   S-Adenosylmethioninamine + Putrescine => 5-Methylthioadenosine + H+ + Spermidine  (cytosol)
   Genes: contig00007_123
   Rhea 12721, 12722; KEGG R01920; MetaNetX MNXR95860

21. Methylthioadenosine nucleosidase, EC 3.2.2.16, 3.2.2.9
   5-Methylthioadenosine + H2O => 5-Methylthio-D-ribose + Adenine  (cytosol)
   Genes: contig00002_621 or contig00004_273
   Rhea 13617, 13618; KEGG R01401; MetaNetX MNXR101744

22. 5-methylthioribose kinase, EC 2.7.1.100
   5-Methylthio-D-ribose + ATP => 5-Methylthio-5-deoxy-D-ribose 1-phosphate + ADP + H+  (cytosol)
   Genes: contig00002_281
   Rhea 22312, 22313; KEGG R04143; MetaNetX MNXR101760

23. 5-methylthioribose-1-phosphate isomerase, EC 5.3.1.23
   5-Methylthio-5-deoxy-D-ribose 1-phosphate <=> 5-Methylthio-5-deoxy-D-ribulose 1-phosphate  (cytosol)
   Genes: contig00002_280 or contig00010_59
   Rhea 19989, 19990; KEGG R04420; MetaNetX MNXR101759

24. 5-Methylthio-5-deoxy-D-ribulose 1-phosphate dehydratase, EC 4.2.1.109
   5-Methylthio-5-deoxy-D-ribulose 1-phosphate => 2,3-diketo-5-methylthio-1-phosphopentane + H2O  (cytosol)
   Genes: contig00002_286
   Rhea 15549, 15550; KEGG R07392; MetaNetX MNXR125830

25. Aminopeptidase (pro-gly)
   H2O + L-Prolinylglycine => Glycine + L-Proline  (cytosol)
   Genes: contig00001_1017 or contig00008_226
   Rhea 28799, 28800; MetaNetX MNXR95829

26. Argininosuccinate synthase, EC 6.3.4.5
   L-Aspartate + ATP + L-Citrulline => AMP + N(omega)-(L-Arginino)succinate + H+ + Diphosphate  (cytosol)
   Genes: contig00002_871
   Rhea 10932, 10933; KEGG R01954; MetaNetX MNXR138060

27. Argininosuccinate lyase, EC 4.3.2.1
   N(omega)-(L-Arginino)succinate <=> L-Arginine + Fumarate  (cytosol)
   Genes: contig00002_870 or contig00003_169
   Rhea 24020, 24021; KEGG R01086; MetaNetX MNXR138059

28. Arginine decarboxylase, EC 4.1.1.19
   L-Arginine + H+ => Agmatine + CO2  (cytosol)
   Genes: contig00002_206
   Rhea 17641, 17642; KEGG R00566; MetaNetX MNXR95940

29. Agmatinase, EC 3.5.3.11
   Agmatine + H2O => Putrescine + Urea  (cytosol)
   Genes: contig00007_124
   Rhea 13929, 13930; KEGG R01157; MetaNetX MNXR95554

30. Carbamoyl-phosphate synthase (glutamine-hydrolysing), EC 6.3.5.5
   2 ATP + L-Glutamine + H2O + Bicarbonate => 2 ADP + Carbamoyl phosphate + L-Glutamate + 2 H+ + Phosphate  (cytosol)
   Genes: contig00002_131 and contig00002_132
   Rhea 18633, 18634; KEGG R00575; MetaNetX MNXR96485

Genes: contig00001_824, contig00010_37, contig00003_164, contig00002_379, contig00002_380, contig00005_101, contig00002_378, contig00004_412, contig00002_817, contig00007_124, contig00002_381, contig00001_1017, contig00008_226, contig00002_206, contig00002_870, contig00003_169, contig00002_871, contig00002_131, contig00002_132, contig00004_386, contig00004_387, contig00002_286, contig00002_621, contig00004_273, contig00002_280, contig00010_59, contig00002_281, contig00005_159, contig00010_21, contig00002_385, contig00002_578, contig00004_388, contig00016_35, contig00008_142, contig00007_123, contig00010_39